A KEGG organism pathway
Organism: Prochlorococcus marinus MIT 9312 (Prokaryotes > Bacteria > Cyanobacteriota > Prochlorococcus)
Projected from a reference pathway through KEGG orthologs, so not all of it need apply to this organism.

[Genes]
- PMT9312_0398: putative long-chain-fatty-acid--CoA ligase [K01897; EC 6.2.1.3]
- PMT9312_0881: alanine-glyoxylate aminotransferase apoenzyme [K00830; EC 2.6.1.44, 2.6.1.45, 2.6.1.51]
- PMT9312_1688: isocitrate dehydrogenase (NADP) [K00031; EC 1.1.1.42]

The pathway described above: Peroxisome - Prochlorococcus marinus MIT 9312
KEGG pathway pmi04146
Class: Cellular Processes > Transport and catabolism
